Folate metabolism in an organism or community that the file does not name
Subsystem of Mycoplasmoidaceae_MAG_01_testmultiplegenomes (TheMEMOLab/SalmonMicrobialGenomeAtlas_SMGA), a genome-scale metabolic model of an organism or community that the file does not name. It holds 8 reactions and 3 genes.

- 7,8-Dihydrofolate + NADP+ ⇌ Folate + NADPH in the cytosol. dihydrofolate reductase, encoded by Mycoplasmoidaceae_MAG_01__testmultiplegenomes.RAST.CDS.446.
- 7,8-Dihydrofolate + H+ + NADPH ⇌ NADP+ + 5,6,7,8-Tetrahydrofolate in the cytosol. Dihydrofolate Reductase (EC 1.5.1.3), encoded by Mycoplasmoidaceae_MAG_01__testmultiplegenomes.RAST.CDS.446.
- ATP + Formate + 5,6,7,8-Tetrahydrofolate → 10-Formyltetrahydrofolate + ADP + phosphate in the cytosol. Formate-Tetrahydrofolate Ligase, no gene assigned.
- H2O + 5,10-Methenyltetrahydrofolate ⇌ 10-Formyltetrahydrofolate + H+ in the cytosol. Methenyltetrahydrofolate Cyclohydrolase (EC 1.5.1.15, 3.5.4.9), encoded by Mycoplasmoidaceae_MAG_01__testmultiplegenomes.RAST.CDS.445.
- 5-formyltetrahydrofolate(2-) + H+ ⇌ H2O + 5,10-Methenyltetrahydrofolate in the cytosol. aminomethyltransferase, encoded by Mycoplasmoidaceae_MAG_01__testmultiplegenomes.RAST.CDS.460.
- 5,10-Methylenetetrahydrofolate + NADP+ ⇌ 5,10-Methenyltetrahydrofolate + NADPH in the cytosol. Methylenetetrahydrofolate Dehydrogenase (NADP) (EC 1.5.1.5), encoded by Mycoplasmoidaceae_MAG_01__testmultiplegenomes.RAST.CDS.445.
- 5,10-Methylenetetrahydrofolate + NAD+ ⇌ 5,10-Methenyltetrahydrofolate + NADH in the cytosol. Methylenetetrahydrofolate Dehydrogenase (NAD) (EC 1.5.1.15), no gene assigned.
- 5-Methyltetrahydrofolate + NADP+ ⇌ 2 H+ + 5,10-Methylenetetrahydrofolate + NADPH in the cytosol. methylenetetrahydrofolate reductase NADPH2, no gene assigned.

Genes: Mycoplasmoidaceae_MAG_01__testmultiplegenomes.RAST.CDS.446, Mycoplasmoidaceae_MAG_01__testmultiplegenomes.RAST.CDS.460, Mycoplasmoidaceae_MAG_01__testmultiplegenomes.RAST.CDS.445